A KEGG organism pathway
Organism: Pseudonocardia sp. HH130630-07 (Prokaryotes > Bacteria > Actinomycetota > Pseudonocardia)
Projected from a reference pathway through KEGG orthologs, so not all of it need apply to this organism.
Only part of this genome's gene assignments is listed here.

[Reaction sequence 1 (genes listed for only part of it)]
1) L-Aspartate => Iminoaspartate. Reaction R00481 or R07410 or R07407.
2) Iminoaspartate => Quinolinate. Quinolinate + 2 H2O + Orthophosphate <=> Iminoaspartate + Glycerone phosphate (R04292, EC 2.5.1.72). Catalysed by quinolinate synthase: AFB00_00565.
3) Quinolinate => Nicotinate D-ribonucleotide. Nicotinate D-ribonucleotide + Diphosphate + CO2 <=> Quinolinate + 5-Phospho-alpha-D-ribose 1-diphosphate (R03348, EC 2.4.2.19). Catalysed by nicotinate-nucleotide pyrophosphorylase (carboxylating): AFB00_00555.
4) Nicotinate D-ribonucleotide <=> Deamino-NAD+. ATP + Nicotinate D-ribonucleotide <=> Diphosphate + Deamino-NAD+ (R03005, EC 2.7.7.18). Catalysed by nicotinate-nucleotide adenylyltransferase: AFB00_02990.
5) Deamino-NAD+ => NAD+. ATP + Deamino-NAD+ + L-Glutamine + H2O <=> AMP + Diphosphate + NAD+ + L-Glutamate (R00257, EC 6.3.5.1). Catalysed by NAD+ synthase (glutamine-hydrolysing): nadE (AFB00_16670).

[Reaction sequence 2 (genes listed for only part of it)]
1) Nicotinate => 6-Hydroxynicotinate. Reaction R09473.
2) 6-Hydroxynicotinate => 2,5-Dihydroxypyridine. Reaction R08764.
3) 2,5-Dihydroxypyridine => N-Formylmaleamic acid. 2,5-Dihydroxypyridine + Oxygen <=> N-Formylmaleamic acid (R09125, EC 1.13.11.9). Catalysed by 2,5-dihydroxypyridine 5,6-dioxygenase: AFB00_17850.
4) N-Formylmaleamic acid => Maleamate. N-Formylmaleamic acid + H2O <=> Maleamate + Formate (R09126, EC 3.5.1.106). Catalysed by N-formylmaleamate deformylase: AFB00_17885.
5) Maleamate => Maleic acid. Maleic acid + Ammonia <=> Maleamate + H2O (R03540, EC 3.5.1.107). Catalysed by maleamate amidohydrolase: AFB00_17890.
6) Maleic acid <=> Fumarate (R01087, EC 5.2.1.1). Catalysed by maleate isomerase: AFB00_17855.

[Further reactions]
Succinate semialdehyde => Succinate. Succinate semialdehyde + NAD+ + H2O <=> Succinate + NADH + H+ (R00713, EC 1.2.1.16). Catalysed by succinate-semialdehyde dehydrogenase / glutarate-semialdehyde dehydrogenase: AFB00_25755.
Succinate semialdehyde => Succinate. Succinate semialdehyde + NADP+ + H2O <=> Succinate + NADPH + H+ (R00714, EC 1.2.1.16, 1.2.1.79). Catalysed by succinate-semialdehyde dehydrogenase / glutarate-semialdehyde dehydrogenase: AFB00_25755.
Nicotinate D-ribonucleotide <=> Nicotinate. Nicotinate D-ribonucleotide + Diphosphate + ADP + Orthophosphate <=> Nicotinate + 5-Phospho-alpha-D-ribose 1-diphosphate + ATP + H2O + H+ (R01724, EC 6.3.4.21). Catalysed by nicotinate phosphoribosyltransferase: AFB00_18175.
Nicotinate D-ribonucleotide => Nicotinate D-ribonucleoside. Nicotinate D-ribonucleotide + H2O <=> Nicotinate D-ribonucleoside + Orthophosphate (R03346, EC 3.1.3.5). Catalysed by 5'-nucleotidase: AFB00_18190; 5'-nucleotidase: AFB00_03860; 5'/3'-nucleotidase: AFB00_12900.
Nicotinate D-ribonucleoside <=> Nicotinate. Nicotinate D-ribonucleoside + Orthophosphate <=> Nicotinate + alpha-D-Ribose 1-phosphate + H+ (R02295, EC 2.4.2.1). Catalysed by purine-nucleoside phosphorylase: AFB00_15820.
Deamino-NAD+ => Nicotinate D-ribonucleotide. Deamino-NAD+ + H2O <=> AMP + Nicotinate D-ribonucleotide (R03004, EC 3.6.1.22). Catalysed by NAD+ diphosphatase: AFB00_05810.
Nicotinamide => Nicotinate. Nicotinamide + H2O <=> Nicotinate + Ammonia (R01268, EC 3.5.1.19). Catalysed by nicotinamidase/pyrazinamidase: AFB00_17270, AFB00_18170.
NAD+ => Nicotinamide D-ribonucleotide. NAD+ + H2O <=> AMP + Nicotinamide D-ribonucleotide (R00103, EC 3.6.1.22). Catalysed by NAD+ diphosphatase: AFB00_05810.
Nicotinamide D-ribonucleotide <=> NAD+. ATP + Nicotinamide D-ribonucleotide <=> Diphosphate + NAD+ (R00137, EC 2.7.7.18). Catalysed by nicotinate-nucleotide adenylyltransferase: AFB00_02990.
NAD+ => NADP+. ATP + NAD+ <=> ADP + NADP+ (R00104, EC 2.7.1.23). Catalysed by NAD+ kinase: ppnK (AFB00_23860).
NAD+ <=> NADP+. NADPH + NAD+ + H+ <=> NADP+ + NADH + H+ (R13176, EC 7.1.1.1). Catalysed by proton-translocating NAD(P)+ transhydrogenase subunit alpha: AFB00_15240, AFB00_15245; proton-translocating NAD(P)+ transhydrogenase subunit beta: AFB00_15250.
Nicotinamide D-ribonucleotide => Nicotinamide-beta-riboside. Nicotinamide D-ribonucleotide + H2O <=> Nicotinamide-beta-riboside + Orthophosphate (R02323, EC 3.1.3.5). Catalysed by 5'-nucleotidase: AFB00_18190; 5'-nucleotidase: AFB00_03860; 5'/3'-nucleotidase: AFB00_12900.
Nicotinamide-beta-riboside <=> Nicotinamide. Nicotinamide-beta-riboside + Orthophosphate <=> Nicotinamide + alpha-D-Ribose 1-phosphate (R02294, EC 2.4.2.1). Catalysed by purine-nucleoside phosphorylase: AFB00_15820.

This pathway is Nicotinate and nicotinamide metabolism - Pseudonocardia sp. HH130630-07.
KEGG pathway phh00760
Class: Metabolism > Metabolism of cofactors and vitamins
